Heme synthesis in Streptococcus agalactiae STIR CD 29
Subsystem of AGORA2 Streptococcus agalactiae STIR CD 29, a genome-scale metabolic model of Streptococcus agalactiae STIR CD 29, version 2.01. It holds 7 reactions and 1 gene.

1. Ferrochelatase, Cytosol (FCLTc)
   Fe2+ + Protoporphyrin -> 2 proton + Protoheme  (cytosol)

2. glutamate-1-semialdehyde aminotransferase (G1SAT), EC 5.4.3.8
   L-Glutamate 1-semialdehyde <-> 5-Amino-4-oxopentanoate  (cytosol)

3. Porphobilinogen Synthase (PPBNGS), EC 4.2.1.24
   2 5-Amino-4-oxopentanoate -> 2 Water + proton + Porphobilinogen  (cytosol)

4. Hydroxymethylbilane Synthase (HMBS), EC 2.5.1.61, 4.3.1.8
   Water + 4 Porphobilinogen -> Hydroxymethylbilane + 4 Ammonium  (cytosol)

5. Uroporphyrinogen-Iii Synthase (UPP3S), EC 4.2.1.75
   Hydroxymethylbilane -> Water + Uroporphyrinogen III  (cytosol)

6. Uroporphyrinogen Decarboxylase (Uroporphyrinogen Iii) (UPPDC1), EC 4.1.1.37
   4 proton + Uroporphyrinogen III -> 4 Carbon dioxide + Coproporphyrinogen III  (cytosol)

7. Coproporphyrinogen Oxidase (O2 Required) (CPPPGO), EC 1.3.3.3
   Coproporphyrinogen III + 2 proton + O2 -> 2 Carbon dioxide + 2 Water + Protoporphyrinogen IX  (cytosol)
   Genes: SAG0133_RS0102625